KBase model GCF_001008165.2: Purine metabolism
Organism: Croceibacterium atlanticum
36 reactions and 29 genes.
The model file names no subsystems; reactions are grouped by the subsystem or pathway that their identifiers have in BiGG, VMH, KEGG or MetaCyc, so a group may be only a fragment of its pathway.

1. hypoxanthine:NAD+ oxidoreductase, EC 1.17.1.4
   H2O + NAD + HYXN <=> NADH + H+ + XAN  (cytosol)
   Genes: WYH_RS07350

2. xanthine:NAD+ oxidoreductase, EC 1.1.1.204, 1.17.1.4
   H2O + NAD + XAN => NADH + H+ + Urate  (cytosol)
   Genes: WYH_RS07350

3. guanosine-3',5'-bis(diphosphate) 3'-diphosphohydrolase, EC 3.1.7.2
   H2O + Guanosine 3',5'-bis(diphosphate) => PPi + GDP  (cytosol)
   Genes: WYH_RS15215

4. ATP:AMP phosphotransferase, EC 2.7.4.3
   ATP + AMP + H+ <=> 2 ADP  (cytosol)
   Genes: WYH_RS00485

5. AMP phosphoribohydrolase, EC 3.2.2.4
   H2O + AMP <=> ribose-5-phosphate + Adenine  (cytosol)
   Genes: WYH_RS01130

6. AMP:diphosphate phospho-D-ribosyltransferase, EC 2.4.2.7, 2.4.2.8
   PRPP + Adenine => PPi + AMP + H+  (cytosol)
   Genes: WYH_RS11775

7. 1-(5-Phospho-D-ribosyl)-5-amino-4-imidazolecarboxylate carboxy-lyase, EC 4.1.1.21
   H+ + 5'-Phosphoribosyl-4-carboxy-5-aminoimidazole => CO2 + AIR  (cytosol)
   Genes: (WYH_RS11690 and WYH_RS11695) or WYH_RS11690 or WYH_RS11695

8. 2-(Formamido)-N1-(5-phosphoribosyl)acetamidine cyclo-ligase (ADP-forming), EC 6.3.3.1
   ATP + 5'-Phosphoribosylformylglycinamidine <=> ADP + Phosphate + H+ + AIR  (cytosol)
   Genes: WYH_RS05510

9. rxn04457
   5-Hydroxy-2-oxo-4-ureido-2,5-dihydro-1H-imidazole-5-carboxylate => CO2 + (R)-Allantoin  (cytosol)

10. 5-phosphoribosylamine:diphosphate phospho-alpha-D-ribosyltransferase (glutamate-amidating), EC 2.4.2.14
   H2O + L-Glutamine + PRPP => PPi + L-Glutamate + H+ + 5-Phosphoribosylamine  (cytosol)
   Genes: WYH_RS01405

11. 5-Phospho-D-ribosylamine:glycine ligase (ADP-forming), EC 6.3.4.13
   ATP + Glycine + 5-Phosphoribosylamine => ADP + Phosphate + H+ + GAR  (cytosol)
   Genes: WYH_RS11045

12. 10-Formyltetrahydrofolate:5'-phosphoribosylglycinamide formyltransferase, EC 2.1.2.2
   10-Formyltetrahydrofolate + GAR <=> H+ + Tetrahydrofolate + N-Formyl-GAR  (cytosol)
   Genes: WYH_RS05515

13. 10-Formyltetrahydrofolate:5'-phosphoribosyl-5-amino-4-imidazolecarboxamide formyltransferase, EC 2.1.2.3
   10-Formyltetrahydrofolate + AICAR <=> Tetrahydrofolate + FAICAR  (cytosol)
   Genes: WYH_RS10695

14. IMP 1,2-hydrolase (decyclizing), EC 2.1.2.3, 3.5.4.10
   H2O + IMP <=> FAICAR  (cytosol)
   Genes: WYH_RS10695

15. 5'-Phosphoribosylformylglycinamide:L-glutamine amido-ligase (ADP-forming), EC 6.3.5.3
   H2O + ATP + L-Glutamine + N-Formyl-GAR => ADP + Phosphate + L-Glutamate + H+ + 5'-Phosphoribosylformylglycinamidine  (cytosol)
   Genes: WYH_RS01960 and WYH_RS05205 and WYH_RS05210

16. ATP:GDP phosphotransferase, EC 2.7.4.6
   ATP + GDP <=> ADP + GTP  (cytosol)
   Genes: WYH_RS05525

17. ATP:(d)GMP phosphotransferase, EC 2.7.4.12, 2.7.4.8
   ATP + H+ + dGMP <=> ADP + dGDP  (cytosol)
   Genes: WYH_RS15075

18. ATP:dGDP phosphotransferase, EC 2.7.4.6
   ATP + dGDP <=> ADP + dGTP  (cytosol)
   Genes: WYH_RS05525

19. dGTP triphosphohydrolase, EC 3.1.5.1
   H2O + dGTP <=> Deoxyguanosine + Triphosphate  (cytosol)
   Genes: WYH_RS04755

20. 1-(5-Phosphoribosyl)-5-amino-4-carboxyimidazole:L-aspartate ligase (ADP-forming), EC 6.3.2.6
   ATP + L-Aspartate + 5'-Phosphoribosyl-4-carboxy-5-aminoimidazole => ADP + Phosphate + H+ + SAICAR  (cytosol)
   Genes: WYH_RS05195

21. 1-(5'-Phosphoribosyl)-5-amino-4-(N-succinocarboxamide)-imidazole AMP-lyase, EC 4.3.2.2
   SAICAR <=> H+ + Fumarate + AICAR  (cytosol)
   Genes: WYH_RS00940

22. N6-(1,2-dicarboxyethyl)AMP AMP-lyase (fumarate-forming), EC 4.3.2.2
   Adenylosuccinate <=> AMP + Fumarate  (cytosol)
   Genes: WYH_RS00940

23. ATP:IDP phosphotransferase, EC 2.7.4.6
   ATP + IDP <=> ADP + ITP  (cytosol)
   Genes: WYH_RS05525

24. ADPribose ribophosphohydrolase, EC 3.6.1.-, 3.6.1.13, 3.6.1.21
   H2O + ADPribose => AMP + 2 H+ + ribose-5-phosphate  (cytosol)
   Genes: WYH_RS05615

25. 2'-Deoxyadenosine 5'-diphosphate:oxidized-thioredoxin 2'-oxidoreductase, EC 1.17.4.1
   ADP + trdrd => H2O + dADP + trdox  (cytosol)
   Genes: WYH_RS09950 or WYH_RS09975

26. ATP:dAMP phosphotransferase, EC 2.7.4.11, 2.7.4.3
   ATP + H+ + dAMP <=> ADP + dADP  (cytosol)
   Genes: WYH_RS00485

27. ATP:dADP phosphotransferase, EC 2.7.4.6
   ATP + dADP <=> ADP + dATP  (cytosol)
   Genes: WYH_RS05525

28. ATP:sulfate adenylyltransferase, EC 2.7.7.4
   ATP + Sulfate <=> PPi + APS  (cytosol)
   Genes: WYH_RS14710 or WYH_RS14705

29. ATP:adenylylsulfate 3'-phosphotransferase, EC 2.7.1.25
   ATP + APS <=> ADP + 3-phosphoadenylylsulfate + H+  (cytosol)
   Genes: WYH_RS14705

30. ATP:GTP 3'-diphosphotransferase, EC 2.7.6.5
   ATP + GTP <=> AMP + 2 H+ + Guanosine 5'-triphosphate,3'-diphosphate  (cytosol)
   Genes: WYH_RS15215

31. IMP:NAD+ oxidoreductase, EC 1.1.1.205
   H2O + NAD + IMP <=> NADH + H+ + XMP  (cytosol)
   Genes: WYH_RS01350 and WYH_RS11230

32. Xanthosine-5'-phosphate:L-glutamine amido-ligase (AMP-forming), EC 6.3.5.2
   H2O + ATP + L-Glutamine + XMP => PPi + AMP + L-Glutamate + 3 H+ + GMP  (cytosol)
   Genes: WYH_RS10045

33. ATP:GMP phosphotransferase, EC 2.7.4.8
   ATP + H+ + GMP <=> ADP + GDP  (cytosol)
   Genes: WYH_RS15075

34. 2'-Deoxyguanosine 5'-diphosphate:oxidized-thioredoxin 2'-oxidoreductase, EC 1.17.4.1
   GDP + trdrd => H2O + dGDP + trdox  (cytosol)
   Genes: WYH_RS09950 or WYH_RS09975

35. ATP:carbamate phosphotransferase, EC 2.7.2.2
   ATP + CO2 + NH3 <=> ADP + 2 H+ + Carbamoylphosphate  (cytosol)
   Genes: WYH_RS12560

36. IMP:L-aspartate ligase (GDP-forming), EC 6.3.4.4
   GTP + L-Aspartate + IMP => Phosphate + GDP + 2 H+ + Adenylosuccinate  (cytosol)